Caffeine metabolism in Sus scrofa
Subsystem of Path2Models BMID000000140513, a genome-scale metabolic model of Sus scrofa. It holds 12 reactions and 5 genes.
The model assigns no subsystems; reactions are grouped by the KEGG pathway of their KEGG reaction, so a group may be only a fragment of its pathway. Arrows are two-way because the pipeline did not curate directions.

1. R07943, EC 1.14.14.1
   1,7-dimethylxanthine ⇌ 1-methyl-7H-xanthine  (intracellular)
   Genes: CYP1A2
   KEGG R07943

2. 1-methylxanthine:oxygen oxidoreductase, EC 1.17.3.2
   hydrogen peroxide + 1-methyluric acid ⇌ 1-methyl-7H-xanthine + H2O + dioxygen  (intracellular)
   Genes: XDH
   KEGG R07942

3. R07959, EC 1.13.12.-
   H(+) + NADH(2-) + dioxygen + 1,7-dimethylxanthine ⇌ 1-methyl-7H-xanthine + H2O + formaldehyde + NAD(+)  (intracellular)
   Genes: CYP1A2
   KEGG R07959

4. R07960, EC 1.13.12.-
   H(+) + dioxygen + NADPH + 1,7-dimethylxanthine ⇌ 1-methyl-7H-xanthine + H2O + NADP(+) + formaldehyde  (intracellular)
   Genes: CYP1A2
   KEGG R07960

5. R07939, EC 1.13.12.-, 1.14.14.1
   H2O + NADP(+) + formaldehyde + 1,7-dimethylxanthine ⇌ H(+) + dioxygen + NADPH + caffeine  (intracellular)
   Genes: CYP1A2
   KEGG R07939

6. R07954, EC 1.13.12.-
   H2O + formaldehyde + 1,7-dimethylxanthine + NAD(+) ⇌ H(+) + NADH(2-) + dioxygen + caffeine  (intracellular)
   Genes: CYP1A2
   KEGG R07954

7. R07981, EC 1.7.3.3
   2 H2O + 1,3,7-trimethyluric acid + dioxygen ⇌ CO(2) + hydrogen peroxide + 3,6,8-Trimethylallantoin  (intracellular)
   Genes: UOX
   KEGG R07981

8. 3,7-dimethylxanthine:oxygen oxidoreductase, EC 1.17.3.2
   H2O + dioxygen + theobromine ⇌ hydrogen peroxide + 3,7-dimethyluric acid  (intracellular)
   Genes: XDH
   KEGG R07978

9. 7-methylxanthine:oxygen oxidoreductase, EC 1.17.3.2
   H2O + dioxygen + 7-methylxanthine ⇌ hydrogen peroxide + 7-methylurate  (intracellular)
   Genes: XDH
   KEGG R07979

10. 1,7-dimethylxanthine:oxygen oxidoreductase, EC 1.17.3.2
   H2O + dioxygen + 1,7-dimethylxanthine ⇌ hydrogen peroxide + 1,7-dimethyluric acid  (intracellular)
   Genes: XDH or CYP1A2 or CYP2A19
   KEGG R07977

11. R07945, EC 1.14.14.1
   1,7-dimethylxanthine ⇌ 1,7-dimethyluric acid  (intracellular)
   Genes: CYP1A2 or CYP2A19 or XDH
   KEGG R07945

12. R07940, EC 2.3.1.5
   1,7-dimethylxanthine ⇌ 5-acetamido-6-formamido-3-methyluracil  (intracellular)
   Genes: LOC100511905
   KEGG R07940

Genes: CYP1A2, XDH, UOX, CYP2A19, LOC100511905